Cardiolipin Biosynthesis CL(18:1(9Z)/16:1(9Z)/20:4(5Z,8Z,11Z,14Z)/20:4(5Z,8Z,11Z,14Z)) (SMP0028938, PW029815)

Organism: Homo sapiens
Category: Metabolic

Reactions:
1. NADH + Dihydroxyacetone phosphate + Hydrogen Ion => NAD + Glycerol 3-phosphate; catalyst: Glycerol-3-phosphate dehydrogenase [NAD(+)], cytoplasmic (GPD1)
2. Oleoyl-CoA + Glycerol 3-phosphate => Coenzyme A + LPA(18:1(9Z)/0:0); catalyst: Glycerol-3-phosphate acyltransferase 1, mitochondrial (GPAM)
3. LPA(18:1(9Z)/0:0) + Palmitoleyl-CoA => Coenzyme A + PA(18:1(9Z)/16:1(9Z)); catalyst: 1-acyl-sn-glycerol-3-phosphate acyltransferase epsilon (AGPAT5)
4. PA(18:1(9Z)/16:1(9Z)) + Cytidine triphosphate => CDP-DG(18:1(9Z)/16:1(9Z)) + Pyrophosphate; catalyst: Phosphatidate cytidylyltransferase 2 (CDS2); EC 2.7.7.41
5. CDP-DG(18:1(9Z)/16:1(9Z)) + Glycerol 3-phosphate => Cytidine monophosphate + PGP(18:1(9Z)/16:1(9Z)); catalyst: CDP-diacylglycerol--glycerol-3-phosphate 3-phosphatidyltransferase, mitochondrial (PGS1); EC 2.7.8.5
6. PGP(18:1(9Z)/16:1(9Z)) + Water => PG(18:1(9Z)/16:1(9Z)) + Phosphate; catalyst: Phosphatidylglycerophosphatase and protein-tyrosine phosphatase 1 (PTPMT1)
7. CDP-DG(20:4(5Z,8Z,11Z,14Z)/20:4(5Z,8Z,11Z,14Z)) + PG(18:1(9Z)/16:1(9Z)) => Cytidine monophosphate + CL(18:1(9Z)/16:1(9Z)/20:4(5Z,8Z,11Z,14Z)/20:4(5Z,8Z,11Z,14Z)); catalyst: Cardiolipin synthase (CRLS1)

Linked pathways:
Glycolysis via Dihydroxyacetone phosphate

Proteins:
Phosphatidate cytidylyltransferase 2 (CDS2, O95674); Cardiolipin synthase (CRLS1, Q9UJA2); CDP-diacylglycerol--glycerol-3-phosphate 3-phosphatidyltransferase, mitochondrial (PGS1, Q32NB8); Glycerol-3-phosphate acyltransferase 1, mitochondrial (GPAM, Q9HCL2); Glycerol-3-phosphate dehydrogenase [NAD(+)], cytoplasmic (GPD1, P21695); Phosphatidylglycerophosphatase and protein-tyrosine phosphatase 1 (PTPMT1, Q8WUK0); 1-acyl-sn-glycerol-3-phosphate acyltransferase epsilon (AGPAT5, Q9NUQ2)

Metabolites:
CDP-DG(18:1(9Z)/16:1(9Z)); CDP-DG(20:4(5Z,8Z,11Z,14Z)/20:4(5Z,8Z,11Z,14Z)); CL(18:1(9Z)/16:1(9Z)/20:4(5Z,8Z,11Z,14Z)/20:4(5Z,8Z,11Z,14Z)); Coenzyme A; Cytidine monophosphate; Cytidine triphosphate; Dihydroxyacetone phosphate; Glycerol 3-phosphate; Hydrogen Ion; LPA(18:1(9Z)/0:0); NAD; NADH; Oleoyl-CoA; PA(18:1(9Z)/16:1(9Z)); PG(18:1(9Z)/16:1(9Z)); PGP(18:1(9Z)/16:1(9Z)); Palmitoleyl-CoA; Phosphate; Pyrophosphate; Water

Description:
Cardiolipin (CL) is an important component of the inner mitochondrial membrane where it constitutes about 20% of the total lipid composition. It is essential for the optimal function of numerous enzymes that are involved in mitochondrial energy metabolism. (Wikipedia) Cardiolipin biosynthesis occurs mainly in the mitochondria, but there also exists an alternative synthesis route for CDP-diacylglycerol that takes place in the endoplasmic reticulum. This second route may supplement this pathway. All membrane-localized enzymes are coloured dark green in the image. First, dihydroxyacetone phosphate (or glycerone phosphate) from glycolysis is used by the cytosolic enzyme glycerol-3-phosphate dehydrogenase [NAD(+)] to synthesize sn-glycerol 3-phosphate. Second, the mitochondrial outer membrane enzyme glycerol-3-phosphate acyltransferase esterifies an acyl-group to the sn-1 position of sn-glycerol 3-phosphate to form 1-acyl-sn-glycerol 3-phosphate (lysophosphatidic acid or LPA). Third, the enzyme 1-acyl-sn-glycerol-3-phosphate acyltransferase converts LPA into phosphatidic acid (PA or 1,2-diacyl-sn-glycerol 3-phosphate) by esterifying an acyl-group to the sn-2 position of the glycerol backbone. PA is then transferred to the inner mitochondrial membrane to continue cardiolipin synthesis. Fourth, magnesium-dependent phosphatidate cytidylyltransferase catalyzes the conversion of PA into CDP-diacylglycerol. Fifth, CDP-diacylglycerol--glycerol-3-phosphate 3-phosphatidyltransferase synthesizes phosphatidylglycerophosphate (PGP). Sixth, phosphatidylglycerophosphatase and protein-tyrosine phosphatase dephosphorylates PGP to form phosphatidylglycerol (PG). Last, cardiolipin synthase catalyzes the synthesis of cardiolipin by transferring a phosphatidyl group from a second CDP-diacylglycerol to PG. It requires a divalent metal cation cofactor.

References:
PMID 16678169, PMID 21173190, PMID 22409430, PMID 18238778, PMID 16460752, PMID 24549054, PMID 7772607, PMID 14702039, PMID 17974005